Lactobacillus plantarum strain RI-393 (Tjmoutinho/Lactobacillus): Atrazine degradation
Organism: Lactiplantibacillus plantarum
4 reactions and 3 genes.
The model file names no subsystems; reactions are grouped by the subsystem or pathway that their identifiers have in BiGG, VMH, KEGG or MetaCyc, so a group may be only a fragment of its pathway.

1. rxn04779 (rxn04779_c), EC 3.5.4.-
   H2O + H+ + Cyromazine ⇌ NH3 + N-Cyclopropylammeline  (cytosol)
   Genes: 1590_._620_._peg_._2745

2. rxn04780 (rxn04780_c), EC 3.5.4.-
   H2O + H+ + N-Cyclopropylammeline ⇌ NH3 + N-Cyclopropylammelide  (cytosol)
   Genes: 1590_._620_._peg_._2745

3. rxn04781 (rxn04781_c), EC 3.5.4.-
   H2O + H+ + N-Cyclopropylammelide ⇌ Cyanuric acid + Cyclopropylamine  (cytosol)
   Genes: 1590_._620_._peg_._2745

4. biuret amidohydrolase (rxn03849_c), EC 3.5.1.84
   H2O + Biuret ⇌ NH3 + Allophanate  (cytosol)
   Genes: 1590_._620_._peg_._1820 or 1590_._620_._peg_._3015

Genes: 1590_._620_._peg_._2745, 1590_._620_._peg_._1820, 1590_._620_._peg_._3015